A KEGG organism pathway
Organism: Mustela lutreola (European mink) (Eukaryotes > Animals > Mammals > Carnivora)
The steps and any description are KEGG's general ones. This genome's genes are matched to them by orthology.

[Reaction sequence 1]
1) beta-D-Glucose 6-phosphate => D-Glucono-1,5-lactone 6-phosphate. beta-D-Glucose 6-phosphate + NADP+ <=> D-Glucono-1,5-lactone 6-phosphate + NADPH + H+ (R02736, EC 1.1.1.363, 1.1.1.49). Catalysed by glucose-6-phosphate 1-dehydrogenase: G6PD (131822181); hexose-6-phosphate dehydrogenase: H6PD (131808943). Alternatively: beta-D-Glucose 6-phosphate + NAD+ <=> D-Glucono-1,5-lactone 6-phosphate + NADH + H+ (R10907, EC 1.1.1.363). Catalysed by glucose-6-phosphate 1-dehydrogenase: G6PD.
2) D-Glucono-1,5-lactone 6-phosphate => 6-Phospho-D-gluconate. D-Glucono-1,5-lactone 6-phosphate + H2O <=> 6-Phospho-D-gluconate (R02035, EC 3.1.1.31). Catalysed by 6-phosphogluconolactonase: PGLS (131823736); hexose-6-phosphate dehydrogenase: H6PD.
3) 6-Phospho-D-gluconate => D-Ribulose 5-phosphate. 6-Phospho-D-gluconate + NADP+ <=> D-Ribulose 5-phosphate + CO2 + NADPH + H+ (R01528, EC 1.1.1.44). Catalysed by 6-phosphogluconate dehydrogenase: PGD (131809065). Alternatively: 6-Phospho-D-gluconate + NAD+ <=> D-Ribulose 5-phosphate + CO2 + NADH + H+ (R10221, EC 1.1.1.343). Catalysed by 6-phosphogluconate dehydrogenase: PGD.
4) D-Ribulose 5-phosphate <=> D-Xylulose 5-phosphate (R01529, EC 5.1.3.1). Catalysed by ribulose-phosphate 3-epimerase: 131819782, RPE (131827504).
5) From the product of step 3: D-Ribulose 5-phosphate <=> D-Ribose 5-phosphate. D-Ribose 5-phosphate <=> D-Ribulose 5-phosphate (R01056, EC 5.3.1.6). Catalysed by ribose 5-phosphate isomerase A: RPIA (131840421).
6) D-Ribose 5-phosphate + D-Xylulose 5-phosphate <=> Sedoheptulose 7-phosphate + D-Glyceraldehyde 3-phosphate. Sedoheptulose 7-phosphate + D-Glyceraldehyde 3-phosphate <=> D-Ribose 5-phosphate + D-Xylulose 5-phosphate (R01641, EC 2.2.1.1). Catalysed by transketolase: TKTL2 (131819843), TKTL1 (131821341), TKT (131824035).
7) Sedoheptulose 7-phosphate + D-Glyceraldehyde 3-phosphate <=> D-Erythrose 4-phosphate + D-Fructose 6-phosphate (R08575, EC 2.2.1.2). Catalysed by transaldolase: TALDO1 (131818130).
8) D-Erythrose 4-phosphate + D-Xylulose 5-phosphate <=> D-Fructose 6-phosphate + D-Glyceraldehyde 3-phosphate. D-Fructose 6-phosphate + D-Glyceraldehyde 3-phosphate <=> D-Erythrose 4-phosphate + D-Xylulose 5-phosphate (R01067, EC 2.2.1.1). Catalysed by transketolase: TKTL2, TKTL1, TKT.
9) D-Fructose 6-phosphate <=> alpha-D-Glucose 6-phosphate. alpha-D-Glucose 6-phosphate <=> D-Fructose 6-phosphate (R13199, EC 5.3.1.9). Catalysed by glucose-6-phosphate isomerase: 131813754, GPI (131817993).
10) alpha-D-Glucose 6-phosphate <=> beta-D-Glucose 6-phosphate (R02739, EC 5.3.1.9). Catalysed by glucose-6-phosphate isomerase: 131813754, GPI.

[Reaction sequence 2]
1) alpha-D-Glucose => alpha-D-Glucose 6-phosphate. ATP + alpha-D-Glucose <=> ADP + alpha-D-Glucose 6-phosphate (R01786, EC 2.7.1.1). Catalysed by hexokinase: HK1 (131828882), HKDC1 (131828884), HK3 (131831957), HK2 (131840346). Alternatively: alpha-D-Glucose + ADP <=> alpha-D-Glucose 6-phosphate + AMP (R09085, EC 2.7.1.147). Catalysed by ADP-dependent glucokinase: ADPGK (131835807).
2) alpha-D-Glucose 6-phosphate <=> D-Fructose 6-phosphate. Reaction R13199 (131813754, GPI), as in step 9 of reaction sequence 1.
3) D-Fructose 6-phosphate => D-Fructose 1,6-bisphosphate. ATP + D-Fructose 6-phosphate <=> ADP + D-Fructose 1,6-bisphosphate (R00756, EC 2.7.1.11). Catalysed by 6-phosphofructokinase 1: PFKL (131825445), PFKP (131838038), PFKM (131838827).
4) D-Fructose 1,6-bisphosphate <=> Glycerone phosphate + D-Glyceraldehyde 3-phosphate (R01068, EC 4.1.2.13). Catalysed by fructose-bisphosphate aldolase, class I: ALDOB (131812814), ALDOC (131816247), ALDOA (131820130).
5) Glycerone phosphate <=> D-Glyceraldehyde 3-phosphate. D-Glyceraldehyde 3-phosphate <=> Glycerone phosphate (R01015, EC 5.3.1.1). Catalysed by triosephosphate isomerase (TIM): 131809653, TPI1 (131838471).
6) D-Glyceraldehyde 3-phosphate <=> 3-Phospho-D-glyceroyl phosphate. D-Glyceraldehyde 3-phosphate + Orthophosphate + NAD+ <=> 3-Phospho-D-glyceroyl phosphate + NADH + H+ (R01061, EC 1.2.1.12). Catalysed by glyceraldehyde 3-phosphate dehydrogenase (phosphorylating): 131816022, 131833493, 131835305, GAPDH (131838446).
7) 3-Phospho-D-glyceroyl phosphate <=> 3-Phospho-D-glycerate. ATP + 3-Phospho-D-glycerate <=> ADP + 3-Phospho-D-glyceroyl phosphate (R01512, EC 2.7.2.3). Catalysed by phosphoglycerate kinase: PGK1 (131821268), PGK2 (131833201).
8) 3-Phospho-D-glycerate <=> 2-Phospho-D-glycerate. 2-Phospho-D-glycerate <=> 3-Phospho-D-glycerate (R01518, EC 5.4.2.11). Catalysed by 2,3-bisphosphoglycerate-dependent phosphoglycerate mutase: PGAM1 (131828584), PGAM2 (131829208).
9) 2-Phospho-D-glycerate <=> Phosphoenolpyruvate. 2-Phospho-D-glycerate <=> Phosphoenolpyruvate + H2O (R00658, EC 4.2.1.11). Catalysed by enolase 1/2/3: ENO1 (131809486), ENO3 (131816009), ENO2 (131838468); enolase 4: ENO4 (131830649).
10) Phosphoenolpyruvate => Pyruvate. ATP + Pyruvate <=> ADP + Phosphoenolpyruvate (R00200, EC 2.7.1.40). Catalysed by pyruvate kinase: PKM (131835813); pyruvate kinase isozymes R/L: PKLR (131814944).

[Reaction sequence 3]
1) Acetyl-CoA + Oxaloacetate <=> Citrate. Citrate + CoA <=> Acetyl-CoA + H2O + Oxaloacetate (R00351, EC 2.3.3.1). Catalysed by citrate synthase: 131838599.
2) Citrate => Isocitrate. Citrate <=> cis-Aconitate + H2O (R01325, EC 4.2.1.3). Catalysed by aconitate hydratase: ACO1 (131812516), ACO2 (131839531). Then: Isocitrate <=> cis-Aconitate + H2O (R01900, EC 4.2.1.3). Catalysed by aconitate hydratase: ACO1, ACO2. Alternatively: Citrate <=> Isocitrate (R01324, EC 4.2.1.3). Catalysed by aconitate hydratase: ACO1, ACO2.
3) Isocitrate => 2-Oxoglutarate. Isocitrate + NADP+ <=> Oxalosuccinate + NADPH + H+ (R01899, EC 1.1.1.42). Catalysed by isocitrate dehydrogenase: IDH1 (131827510), IDH2 (131835596). Then: Oxalosuccinate <=> 2-Oxoglutarate + CO2 (R00268, EC 1.1.1.42). Catalysed by isocitrate dehydrogenase: IDH1, IDH2. Alternatively: Isocitrate + NADP+ <=> 2-Oxoglutarate + CO2 + NADPH + H+ (R00267, EC 1.1.1.42). Catalysed by isocitrate dehydrogenase: IDH1, IDH2. Alternatively: Isocitrate + NAD+ <=> 2-Oxoglutarate + CO2 + NADH + H+ (R00709, EC 1.1.1.41). Catalysed by isocitrate dehydrogenase (NAD+): IDH3B (131807960), 131810419, IDH3G (131821202), IDH3A (131835476).
4) 2-Oxoglutarate + Enzyme N6-(lipoyl)lysine => [Dihydrolipoyllysine-residue succinyltransferase] S-succinyldihydrolipoyllysine. 2-Oxoglutarate + Thiamin diphosphate <=> 3-Carboxy-1-hydroxypropyl-ThPP + CO2 (R00621, EC 1.2.4.2). Catalysed by 2-oxoglutarate dehydrogenase E1 component: OGDHL (131828711), OGDH (131829192). Then: 3-Carboxy-1-hydroxypropyl-ThPP + Enzyme N6-(lipoyl)lysine <=> [Dihydrolipoyllysine-residue succinyltransferase] S-succinyldihydrolipoyllysine + Thiamin diphosphate (R03316, EC 1.2.4.2). Catalysed by 2-oxoglutarate dehydrogenase E1 component: OGDHL, OGDH. Alternatively: 2-Oxoglutarate + Enzyme N6-(lipoyl)lysine <=> [Dihydrolipoyllysine-residue succinyltransferase] S-succinyldihydrolipoyllysine + CO2 (R01700, EC 1.2.4.2). Catalysed by 2-oxoglutarate dehydrogenase E1 component: OGDHL, OGDH.
5) [Dihydrolipoyllysine-residue succinyltransferase] S-succinyldihydrolipoyllysine => Succinyl-CoA + Enzyme N6-(dihydrolipoyl)lysine. Succinyl-CoA + Enzyme N6-(dihydrolipoyl)lysine <=> CoA + [Dihydrolipoyllysine-residue succinyltransferase] S-succinyldihydrolipoyllysine (R02570, EC 2.3.1.61). Catalysed by 2-oxoglutarate dehydrogenase E2 component (dihydrolipoamide succinyltransferase): DLST (131836868).
6) Enzyme N6-(dihydrolipoyl)lysine => Enzyme N6-(lipoyl)lysine. Enzyme N6-(dihydrolipoyl)lysine + NAD+ <=> Enzyme N6-(lipoyl)lysine + NADH + H+ (R07618, EC 1.8.1.4). Catalysed by dihydrolipoyl dehydrogenase: DLD (131829233).
7) Succinyl-CoA <=> Succinate. GTP + Succinate + CoA <=> GDP + Orthophosphate + Succinyl-CoA (R00432, EC 6.2.1.4). Catalysed by succinyl-CoA synthetase alpha subunit: SUCLG1 (131840372); succinyl-CoA synthetase beta subunit: SUCLA2 (131813687), 131821878, SUCLG2 (131824109). Alternatively: ITP + Succinate + CoA <=> IDP + Orthophosphate + Succinyl-CoA (R00727, EC 6.2.1.4). Catalysed by succinyl-CoA synthetase alpha subunit: SUCLG1; succinyl-CoA synthetase beta subunit: SUCLA2, 131821878, SUCLG2.
8) Succinate <=> Fumarate. Quinone + Succinate <=> Hydroquinone + Fumarate (R02164, EC 1.3.5.1). Catalysed by succinate dehydrogenase (ubiquinone) flavoprotein subunit: SDHA (131831512); succinate dehydrogenase (ubiquinone) iron-sulfur subunit: SDHB (131809129); succinate dehydrogenase (ubiquinone) cytochrome b560 subunit: SDHC (131814529); succinate dehydrogenase (ubiquinone) membrane anchor subunit: SDHD (131835909).
9) Fumarate <=> (S)-Malate. (S)-Malate <=> Fumarate + H2O (R01082, EC 4.2.1.2). Catalysed by fumarate hydratase, class II: FH (131815068).
10) (S)-Malate <=> Oxaloacetate. (S)-Malate + NAD+ <=> Oxaloacetate + NADH + H+ (R00342, EC 1.1.1.37). Catalysed by malate dehydrogenase: MDH1 (131840193); malate dehydrogenase: MDH2 (131819795), 131834614.

[Reaction sequence 4]
1) Glycine + Lipoylprotein <=> [Protein]-S8-aminomethyldihydrolipoyllysine + CO2 (R03425, EC 1.4.4.2). Catalysed by glycine cleavage system P protein (glycine dehydrogenase): GLDC (131812233).
2) [Protein]-S8-aminomethyldihydrolipoyllysine + Tetrahydrofolate <=> Dihydrolipoylprotein + 5,10-Methylenetetrahydrofolate + Ammonia (R04125, EC 2.1.2.10). Catalysed by glycine cleavage system T protein (aminomethyltransferase): AMT (131823930).
3) Dihydrolipoylprotein => Lipoylprotein. Dihydrolipoylprotein + NAD+ <=> Lipoylprotein + NADH + H+ (R03815, EC 1.8.1.4). Catalysed by dihydrolipoyl dehydrogenase: DLD.
4) From the substrate of step 2: Glycine + Tetrahydrofolate => Ammonia + 5,10-Methylenetetrahydrofolate. Glycine + Tetrahydrofolate + NAD+ <=> 5,10-Methylenetetrahydrofolate + Ammonia + CO2 + NADH + H+ (R01221, EC 1.4.1.27). Catalysed by glycine cleavage system P protein (glycine dehydrogenase): GLDC; dihydrolipoyl dehydrogenase: DLD; glycine cleavage system T protein (aminomethyltransferase): AMT; glycine cleavage system H protein: GCSH (131817486).

[Reaction sequence 5]
1) 3-Phospho-D-glycerate => 3-Phosphonooxypyruvate. 3-Phospho-D-glycerate + NAD+ <=> 3-Phosphonooxypyruvate + NADH + H+ (R01513, EC 1.1.1.95). Catalysed by D-3-phosphoglycerate dehydrogenase / 2-oxoglutarate reductase: PHGDH (131809599).
2) 3-Phosphonooxypyruvate => O-Phospho-L-serine. O-Phospho-L-serine + 2-Oxoglutarate <=> 3-Phosphonooxypyruvate + L-Glutamate (R04173, EC 2.6.1.52). Catalysed by phosphoserine aminotransferase: PSAT1 (131812669), 131830618.
3) O-Phospho-L-serine => L-Serine. O-Phospho-L-serine + H2O <=> L-Serine + Orthophosphate (R00582, EC 3.1.3.3). Catalysed by phosphoserine phosphatase: PSPH (131819625).

[Reaction sequence 6]
1) Propanoyl-CoA => (S)-Methylmalonyl-CoA. ATP + Propanoyl-CoA + HCO3- <=> ADP + Orthophosphate + (S)-Methylmalonyl-CoA (R01859, EC 6.4.1.3). Catalysed by propionyl-CoA carboxylase alpha subunit: PCCA (131813455); propionyl-CoA carboxylase beta subunit: PCCB (131824572).
2) (S)-Methylmalonyl-CoA => (R)-Methylmalonyl-CoA. (R)-Methylmalonyl-CoA <=> (S)-Methylmalonyl-CoA (R02765, EC 5.1.99.1). Catalysed by methylmalonyl-CoA/ethylmalonyl-CoA epimerase: MCEE (131835709).
3) (R)-Methylmalonyl-CoA <=> Succinyl-CoA (R00833, EC 5.4.99.2). Catalysed by methylmalonyl-CoA mutase: MMUT (131834076).

[Reaction sequence 7 (genes listed for only part of it)]
1) CO2 + D-Ribulose 1,5-bisphosphate => 3-Phospho-D-glycerate. Reaction R00024. No gene is listed for this step.
2) 3-Phospho-D-glycerate <=> 3-Phospho-D-glyceroyl phosphate. Reaction R01512 (PGK1, PGK2), as in step 7 of reaction sequence 2.
3) 3-Phospho-D-glyceroyl phosphate <=> D-Glyceraldehyde 3-phosphate. Reaction R01061 (131816022, 131833493, 131835305, GAPDH), as in step 6 of reaction sequence 2.
4) D-Glyceraldehyde 3-phosphate <=> Glycerone phosphate. Reaction R01015 (131809653, TPI1), as in step 5 of reaction sequence 2.
5) D-Glyceraldehyde 3-phosphate + Glycerone phosphate <=> D-Fructose 1,6-bisphosphate. Reaction R01068 (ALDOB, ALDOC, ALDOA), as in step 4 of reaction sequence 2.
6) D-Fructose 1,6-bisphosphate => D-Fructose 6-phosphate. D-Fructose 1,6-bisphosphate + H2O <=> D-Fructose 6-phosphate + Orthophosphate (R00762, EC 3.1.3.11). Catalysed by fructose-1,6-bisphosphatase I: FBP1 (131812501), FBP2 (131812848).
7) D-Fructose 6-phosphate + D-Glyceraldehyde 3-phosphate <=> D-Erythrose 4-phosphate + D-Xylulose 5-phosphate. Reaction R01067 (TKTL2, TKTL1, TKT), as in step 8 of reaction sequence 1.
8) D-Erythrose 4-phosphate + Glycerone phosphate => Sedoheptulose 1,7-bisphosphate. Sedoheptulose 1,7-bisphosphate <=> Glycerone phosphate + D-Erythrose 4-phosphate (R01829, EC 4.1.2.13). Catalysed by fructose-bisphosphate aldolase, class I: ALDOB, ALDOC, ALDOA.
9) From the product of step 7: D-Erythrose 4-phosphate + D-Fructose 6-phosphate <=> Sedoheptulose 7-phosphate + D-Glyceraldehyde 3-phosphate. Reaction R08575 (TALDO1), as in step 7 of reaction sequence 1.
10) From the product of step 8: Sedoheptulose 1,7-bisphosphate => Sedoheptulose 7-phosphate. Reaction R01845. No gene is listed for this step.
11) Sedoheptulose 7-phosphate + D-Glyceraldehyde 3-phosphate <=> D-Ribose 5-phosphate + D-Xylulose 5-phosphate. Reaction R01641 (TKTL2, TKTL1, TKT), as in step 6 of reaction sequence 1.
12) D-Ribose 5-phosphate <=> D-Ribulose 5-phosphate. Reaction R01056 (RPIA), as in step 5 of reaction sequence 1.
13) From the product of step 11: D-Xylulose 5-phosphate <=> D-Ribulose 5-phosphate. Reaction R01529 (131819782, RPE), as in step 4 of reaction sequence 1.
14) D-Ribulose 5-phosphate => D-Ribulose 1,5-bisphosphate. Reaction R01523. No gene is listed for this step.

[Reaction sequence 8 (genes listed for only part of it)]
1) D-Ribulose 1,5-bisphosphate => 2-Phosphoglycolate + 3-Phospho-D-glycerate. Reaction R03140. No gene is listed for this step.
2) 2-Phosphoglycolate => Glycolate. 2-Phosphoglycolate + H2O <=> Glycolate + Orthophosphate (R01334, EC 3.1.3.18). Catalysed by phosphoglycolate phosphatase: PGP (131819133).
3) Glycolate + Oxygen <=> Glyoxylate + Hydrogen peroxide (R00475, EC 1.1.3.15). Catalysed by (S)-2-hydroxy-acid oxidase: HAO1 (131808065), HAO2 (131809839).
4) Hydrogen peroxide => Oxygen. 2 Hydrogen peroxide <=> Oxygen + 2 H2O (R00009, EC 1.11.1.6). Catalysed by catalase: CAT (131811221).
5) From the product of step 3: Glyoxylate + L-Glutamate => 2-Oxoglutarate + Glycine. Glycine + 2-Oxoglutarate <=> Glyoxylate + L-Glutamate (R00372, EC 2.6.1.44). Catalysed by alanine-glyoxylate transaminase / (R)-3-amino-2-methylpropionate-pyruvate transaminase: AGXT2 (131831648); alanine-glyoxylate transaminase / serine-glyoxylate transaminase / serine-pyruvate transaminase: AGXT (131827257).
* Alternative to step 5: Glyoxylate => Glycine. L-Alanine + Glyoxylate <=> Pyruvate + Glycine (R00369, EC 2.6.1.44). Catalysed by alanine-glyoxylate transaminase / (R)-3-amino-2-methylpropionate-pyruvate transaminase: AGXT2; alanine-glyoxylate transaminase / serine-glyoxylate transaminase / serine-pyruvate transaminase: AGXT.
6) Glycine => L-Serine. 5,10-Methylenetetrahydrofolate + Glycine + H2O <=> Tetrahydrofolate + L-Serine (R00945, EC 2.1.2.1). Catalysed by glycine hydroxymethyltransferase: SHMT1 (131816749), SHMT2 (131838567).
7) L-Serine + Glyoxylate <=> Hydroxypyruvate + Glycine (R00588, EC 2.6.1.45). Catalysed by alanine-glyoxylate transaminase / serine-glyoxylate transaminase / serine-pyruvate transaminase: AGXT.
8) Hydroxypyruvate => D-Glycerate. Reaction R01388 or R01392. No gene is listed for this step.
9) D-Glycerate => 3-Phospho-D-glycerate. Reaction R01514. No gene is listed for this step.
10) From the product of step 7: Glycine => Ammonia. Reaction R01221 (GLDC, DLD, AMT, GCSH), as in step 4 of reaction sequence 4.

[Reaction sequence 9 (genes listed for only part of it)]
1) Propanoyl-CoA => Propenoyl-CoA. Electron-transferring flavoprotein + Propanoyl-CoA <=> Reduced electron-transferring flavoprotein + Propenoyl-CoA (R04432, EC 1.3.8.1). Catalysed by butyryl-CoA dehydrogenase: ACADS (131811073). Alternatively: Propanoyl-CoA + Oxygen <=> Propenoyl-CoA + Hydrogen peroxide (R12356, EC 1.3.3.6). Catalysed by acyl-CoA oxidase: ACOX1 (131816977), ACOX3 (131826688).
2) Propenoyl-CoA => 3-Hydroxypropionyl-CoA. 3-Hydroxypropionyl-CoA <=> Propenoyl-CoA + H2O (R03045, EC 4.2.1.17). Catalysed by enoyl-CoA hydratase: ECHS1 (131830494).
3) 3-Hydroxypropionyl-CoA => 3-Hydroxypropanoate. 3-Hydroxypropanoate + CoA <=> 3-Hydroxypropionyl-CoA + H2O (R03158, EC 3.1.2.4). Catalysed by 3-hydroxyisobutyryl-CoA hydrolase: HIBCH (131827663).
4) 3-Hydroxypropanoate => 3-Oxopropanoate. Reaction R01608. No gene is listed for this step.
5) 3-Oxopropanoate => Acetyl-CoA. 3-Oxopropanoate + CoA + NAD+ <=> Acetyl-CoA + CO2 + NADH + H+ (R00705, EC 1.2.1.18, 1.2.1.27). Catalysed by malonate-semialdehyde dehydrogenase (acetylating) / methylmalonate-semialdehyde dehydrogenase: ALDH6A1 (131836883). Alternatively: 3-Oxopropanoate + CoA + NADP+ <=> Acetyl-CoA + CO2 + NADPH + H+ (R00706, EC 1.2.1.18). Catalysed by malonate-semialdehyde dehydrogenase (acetylating) / methylmalonate-semialdehyde dehydrogenase: ALDH6A1.

[Reaction sequence 10 (genes listed for only part of it)]
1) Phosphoenolpyruvate => Oxaloacetate. Reaction R00345. No gene is listed for this step.
2) Oxaloacetate <=> L-Aspartate. L-Aspartate + 2-Oxoglutarate <=> Oxaloacetate + L-Glutamate (R00355, EC 2.6.1.1). Catalysed by aspartate aminotransferase, cytoplasmic: GOT1L1 (131820473), GOT1 (131828562); aspartate aminotransferase, mitochondrial: GOT2 (131818234).
3) L-Aspartate <=> Oxaloacetate. Reaction R00355 (GOT1L1, GOT1, GOT2), as in step 2 of reaction sequence 10.
4) Oxaloacetate <=> (S)-Malate. Reaction R00342 (MDH1, MDH2, 131834614), as in step 10 of reaction sequence 3.
5) (S)-Malate <=> Pyruvate. (S)-Malate + NAD+ <=> Pyruvate + CO2 + NADH + H+ (R00214, EC 1.1.1.38). Catalysed by malate dehydrogenase (oxaloacetate-decarboxylating): ME2 (131811130).
6) Pyruvate <=> L-Alanine. L-Alanine + 2-Oxoglutarate <=> Pyruvate + L-Glutamate (R00258, EC 2.6.1.2). Catalysed by alanine transaminase: GPT2 (131818012), GPT (131826323).
7) L-Alanine <=> Pyruvate. Reaction R00258 (GPT2, GPT), as in step 6 of reaction sequence 10.
8) Pyruvate => Phosphoenolpyruvate. Reaction R00206. No gene is listed for this step.

[Further reactions]
* Crotonoyl-CoA <=> (S)-3-Hydroxybutanoyl-CoA. (S)-3-Hydroxybutanoyl-CoA <=> Crotonoyl-CoA + H2O (R03026, EC 4.2.1.17). Catalysed by enoyl-CoA hydratase: ECHS1.
* Acetoacetyl-CoA <=> Acetyl-CoA. 2 Acetyl-CoA <=> CoA + Acetoacetyl-CoA (R00238, EC 2.3.1.9). Catalysed by acetyl-CoA C-acetyltransferase: ACAT2 (131833403), ACAT1 (131835307).
* (2S)-Ethylmalonyl-CoA <=> (2R)-Ethylmalonyl-CoA (R09979, EC 5.1.99.1). Catalysed by methylmalonyl-CoA/ethylmalonyl-CoA epimerase: MCEE.
* Pyruvate => Oxaloacetate. ATP + Pyruvate + HCO3- <=> ADP + Orthophosphate + Oxaloacetate (R00344, EC 6.4.1.1). Catalysed by pyruvate carboxylase: PC (131816167).
* D-Glycerate => 2-Phospho-D-glycerate. D-Glycerate + ATP <=> 2-Phospho-D-glycerate + ADP (R08572, EC 2.7.1.165). Catalysed by glycerate 2-kinase: GLYCTK (131824001).
* Acetate => Acetyl-CoA. ATP + Acetate + CoA <=> AMP + Diphosphate + Acetyl-CoA (R00235, EC 6.2.1.1). Catalysed by acetyl-CoA synthetase: ACSS2 (131807802), ACSS1 (131808251).
* Glycerone => Glycerone phosphate. ATP + Glycerone <=> ADP + Glycerone phosphate (R01011, EC 2.7.1.29). Catalysed by triose/dihydroxyacetone kinase / FAD-AMP lyase (cyclizing): TKFC (131813505).
* (S)-Malate <=> Pyruvate + CO2. (S)-Malate + NADP+ <=> Pyruvate + CO2 + NADPH + H+ (R00216, EC 1.1.1.40). Catalysed by malate dehydrogenase (oxaloacetate-decarboxylating)(NADP+): ME1 (131833644), ME3 (131839544).
* D-Ribose 5-phosphate <=> 5-Phospho-alpha-D-ribose 1-diphosphate. ATP + D-Ribose 5-phosphate <=> AMP + 5-Phospho-alpha-D-ribose 1-diphosphate (R01049, EC 2.7.6.1). Catalysed by ribose-phosphate pyrophosphokinase: PRPS2 (131821302), PRPS1 (131821532), PRPS1L1 (131830397).
* 2-Oxoglutarate <=> L-Glutamate. L-Glutamate + NADP+ + H2O <=> 2-Oxoglutarate + Ammonia + NADPH + H+ (R00248, EC 1.4.1.3). Catalysed by glutamate dehydrogenase (NAD(P)+): GLUD1 (131828736).
* Pyruvate => Acetyl-CoA. Pyruvate + CoA + NAD+ <=> Acetyl-CoA + CO2 + NADH + H+ (R00209, EC 1.2.1.104). Catalysed by pyruvate dehydrogenase E1 component subunit alpha: PDHA2 (131819649), PDHA1 (131821262); pyruvate dehydrogenase E1 component subunit beta: PDHB (131824073); dihydrolipoyl dehydrogenase: DLD; pyruvate dehydrogenase E2 component (dihydrolipoyllysine-residue acetyltransferase): DLAT (131835801).
* Butanoyl-CoA => Crotonoyl-CoA. Butanoyl-CoA + FAD <=> FADH2 + Crotonoyl-CoA (R01175, EC 1.3.3.6, 1.3.8.1). Catalysed by acyl-CoA oxidase: ACOX1, ACOX3; butyryl-CoA dehydrogenase: ACADS.
* 2-Oxoglutarate => Succinyl-CoA. 2-Oxoglutarate + CoA + NAD+ <=> Succinyl-CoA + CO2 + NADH + H+ (R08549, EC 1.2.1.105). Catalysed by 2-oxoglutarate dehydrogenase E1 component: OGDHL, OGDH; dihydrolipoyl dehydrogenase: DLD; 2-oxoglutarate dehydrogenase E2 component (dihydrolipoamide succinyltransferase): DLST.
* alpha-D-Glucose 6-phosphate <=> beta-D-Fructose 6-phosphate (R02740, EC 5.3.1.9). Catalysed by glucose-6-phosphate isomerase: 131813754, GPI.
* L-Serine => Ammonia + Pyruvate. L-Serine <=> Pyruvate + Ammonia (R00220, EC 4.3.1.17, 4.3.1.19). Catalysed by L-serine/L-threonine ammonia-lyase: SDS (131811119), SDSL (131811550).
* Ammonia => Carbamoyl phosphate. 2 ATP + Ammonia + CO2 + H2O <=> 2 ADP + Orthophosphate + Carbamoyl phosphate (R00149, EC 6.3.4.16). Catalysed by carbamoyl-phosphate synthase (ammonia): CPS1 (131827499).
* D-Gluconic acid => 6-Phospho-D-gluconate. ATP + D-Gluconic acid <=> ADP + 6-Phospho-D-gluconate (R01737, EC 2.7.1.12). Catalysed by gluconokinase: IDNK (131812544).
* Formaldehyde => Formate. S-Formylglutathione + H2O <=> Formate + Glutathione (R00527, EC 3.1.2.12). Catalysed by S-formylglutathione hydrolase: ESD (131813701).
* Formaldehyde => Formate. S-(Hydroxymethyl)glutathione + NAD+ <=> S-Formylglutathione + NADH + H+ (R06983, EC 1.1.1.284). Catalysed by S-(hydroxymethyl)glutathione dehydrogenase / alcohol dehydrogenase: 131830078.
* D-Glucono-1,5-lactone => D-Gluconic acid. D-Glucono-1,5-lactone + H2O <=> D-Gluconic acid (R01519, EC 3.1.1.17). Catalysed by gluconolactonase: RGN (131821716).

Name of this pathway: Carbon metabolism - Mustela lutreola (European mink)
KEGG pathway mlk01200
Class: Pathway map

Carbon metabolism is the most basic aspect of life. This map presents an overall view of central carbon metabolism, where the number of carbons is shown for each compound denoted by a circle, excluding a cofactor (CoA, CoM, THF, or THMPT) that is replaced by an asterisk. The map contains carbon utilization pathways of glycolysis (map00010), pentose phosphate pathway (map00030), and citrate cycle (map00020), and six known carbon fixation pathways (map00710 and map00720) as well as some pathways of methane metabolism (map00680). The six carbon fixation pathways are: (1) reductive pentose phosphate cycle (Calvin cycle) in plants and cyanobacteria that perform oxygenic photosynthesis, (2) reductive citrate cycle in photosynthetic green sulfur bacteria and some chemolithoautotrophs, (3) 3-hydroxypropionate bi-cycle in photosynthetic green nonsulfur bacteria, two variants of 4-hydroxybutyrate pathways in Crenarchaeota called (4) hydroxypropionate-hydroxybutyrate cycle and (5) dicarboxylate-hydroxybutyrate cycle, and (6) reductive acetyl-CoA pathway in methanogenic bacteria.

[Modules complete in this genome]
* Serine biosynthesis, glycerate-3P => serine (M00020)
* Citrate cycle, first carbon oxidation, oxaloacetate => 2-oxoglutarate (M00010)
* Citrate cycle, second carbon oxidation, 2-oxoglutarate => oxaloacetate (M00011)
* Glycolysis, core module involving three-carbon compounds (M00002)
* Pentose phosphate pathway (Pentose phosphate cycle) (M00004)
* PRPP biosynthesis, ribose-5P => PRPP (M00005)
* Pentose phosphate pathway, oxidative phase, glucose-6P => ribulose-5P (M00006)
* Glycolysis (Embden-Meyerhof pathway), glucose => pyruvate (M00001)
* Pentose phosphate pathway, non-oxidative phase, fructose-6P => ribose-5P (M00007)
* Citrate cycle (TCA cycle, Krebs cycle) (M00009)
* Propanoyl-CoA metabolism, propanoyl-CoA => succinyl-CoA (M00741)
* Glycine cleavage system (M00621)
* Pyruvate oxidation, pyruvate => acetyl-CoA (M00307)
